One subsystem of S1SBMLmodel (Benjamin-Reyes-S/MitoCore-curation-workflow), a genome-scale metabolic model of Homo sapiens: 11 reactions.

- L-Arginine [external] <-> L-Arginine [cytosol]. ARGtiDF L-arginine transport via diffusion (extracellular to cytosol), no gene assigned.
- L-Aspartate [cytosol] <-> L-Aspartate [external]. ASPte L-aspartate transport, no gene assigned.
- L-Cysteine [external] <-> L-Cysteine [cytosol]. CYStec L-cysteine transport via diffusion (extracellular to cytosol), no gene assigned.
- L-Glutamate [external] -> L-Glutamate [cytosol]. GLUt MitoCore L-glutamate transport, no gene assigned. Closed in the default model.
- L-Glutamine [external] -> L-Glutamine [cytosol]. r2525 L glutamine transport, no gene assigned. Closed in the default model.
- H [external] + Glycine [external] <-> H [cytosol] + Glycine [cytosol]. GLYt2r glycine reversible transport via proton symport, no gene assigned.
- H [external] + L-Proline [external] <-> H [cytosol] + L-Proline [cytosol]. PROt2r L-proline reversible transport via proton symport, no gene assigned.
- L-Serine [external] <-> L-Serine [cytosol]. r2526 L-serine transport, no gene assigned.
- L-Tyrosine [external] <-> L-Tyrosine [cytosol]. TYRt L-tyrosine transport, no gene assigned.
- L-Asparagine [external] <-> L-Asparagine [cytosol]. r2532 L-asparagine transport, no gene assigned.
- H [external] + L-Alanine [external] <-> H [cytosol] + L-Alanine [cytosol]. ALAt2r L-alanine reversible transport via proton symport, no gene assigned.

Subsystem: Boundary conditions - nonessential amino acids